AGORA2 Staphylococcus aureus M0450: Alanine and aspartate metabolism
Organism: Staphylococcus aureus M0450
8 reactions and 8 genes.

reaction | equation | compartment | EC | gene rule | PMID
L-alanine dehydrogenase | L-alanine + H2O + NAD+ → H+ + NADH + Ammonium + Pyruvate | cytosol | 1.4.1.1 | 1157030.3.1376.peg or 1157030.3.1645.peg | -
Alanine Racemase | L-alanine ⇌ D-alanine | cytosol | 5.1.1.1 | 1157030.3.1986.peg | -
D-alanine--D-alanine ligase (EC 6.3.2.4) | 2 D-alanine + ATP → ADP + D-Alanyl-D-alanine + H+ + phosphate | cytosol | 6.3.2.4 | - | -
Argininosuccinate Lyase | N(omega)-(L-Arginino)succinate ⇌ L-arginine + Fumarate | cytosol | 4.3.2.1 | 1157030.3.1839_25.peg or 1157030.3.823_26.peg | -
Argininosuccinate Synthase | L-aspartate + ATP + L-citrulline → AMP + N(omega)-(L-Arginino)succinate + H+ + Diphosphate | cytosol | 6.3.4.5 | 1157030.3.824_23.peg | -
Asparagine Synthase (Glutamine-Hydrolysing) | L-aspartate + ATP + L-glutamine + H2O → AMP + L-asparagine + L-glutamate + H+ + Diphosphate | cytosol | 6.3.5.4 | - | -
L-Asparagine Amidohydrolase / Cyanoamino Acid Metabolism / Nitrogen Metabolism Ec:3.5.1.1 Ec:3.5.1.38 | L-asparagine + H2O → L-aspartate + Ammonium | cytosol | 3.5.1.38 | 1157030.3.1414_15.peg | -
Aspartate Transaminase | 2-Oxoglutarate + L-aspartate ⇌ L-glutamate + Oxaloacetate | cytosol | 2.6.1.1 | 1157030.3.1868.peg | -

Genes: 1157030.3.1376.peg, 1157030.3.1645.peg, 1157030.3.1986.peg, 1157030.3.1839_25.peg, 1157030.3.823_26.peg, 1157030.3.824_23.peg, 1157030.3.1868.peg, 1157030.3.1414_15.peg